One subsystem of AGORA2 Pseudomonas aeruginosa E2, a genome-scale metabolic model of Pseudomonas aeruginosa E2, version 2.01: 18 reactions and 52 genes.
Reactions are grouped by the subsystem they have in other AGORA2 strains.

1. N,N-Dimethylformamide amidohydrolase
   DMF|N,N-Dimethylmethanamide|N,N-Dimethylformamide + H2O <-> Dimethylamine + Formate  (cytoplasm)
   Genes: P998_RS29570

2. Formate Dehydrogenase, EC 1.2.1.2
   Formate + NAD+ -> CO2 + NADH  (cytoplasm)
   Genes: P998_RS25650 or P998_RS25665 or P998_RS25660 or P998_RS25655 or P998_RS27550 or P998_RS27545

3. formamidase, EC 3.5.1.49
   Formamide + H2O -> Formate + Ammonium  (cytoplasm)

4. Glycoaldehyde:CO2 ligase, EC 4.1.1.40
   CO2 + glycolaldehyde -> H+ + 3-hydroxypyruvate  (cytoplasm)
   Genes: P998_RS32835 or WP_003084072.1 or P998_RS30635

5. hydroxypyruvate isomerase, EC 5.3.1.22
   3-hydroxypyruvate <-> 2-Hydroxy-3-oxopropanoate  (cytoplasm)
   Genes: WP_003142759.1 or P998_RS20875 or P998_RS29030 or WP_003087181.1

6. tartronate semialdehyde reductase irreversible
   2-Hydroxy-3-oxopropanoate + H+ + NADH -> D-glycerate + NAD+  (cytoplasm)
   Genes: P998_RS20880 or P998_RS11390 or P998_RS20500 or WP_003105826.1 or P998_RS11390 or P998_RS20500 or WP_003105826.1 or P998_RS20880

7. Glycerate Kinase, EC 2.7.1.165, 2.7.1.31
   ATP + D-glycerate -> D-Glycerate 2-phosphate + ADP + H+  (cytoplasm)
   Genes: P998_RS34755

8. tartronate semialdehyde reductase, NADP, EC 1.1.1.60
   2-Hydroxy-3-oxopropanoate + H+ + NADPH <-> D-glycerate + NADP+  (cytoplasm)
   Genes: WP_003105826.1 or P998_RS20500 or P998_RS11390 or P998_RS20880 or P998_RS11390 or P998_RS20500 or WP_003105826.1 or P998_RS20880

9. Glyoxylate synthase, reversible, EC 2.3.3.9
   CoA + H+ + L-malate <-> Acetyl-CoA + glyoxylate + H2O  (cytoplasm)
   Genes: 1163395.3.478_45.peg

10. glyoxalate carboligase, EC 4.1.1.47
   2 glyoxylate + H+ -> 2-Hydroxy-3-oxopropanoate + CO2  (cytoplasm)
   Genes: P998_RS20870 or WP_003087182.1

11. Glyoxylate Oxidase
   glyoxylate + H2O + NAD+ -> 2 H+ + NADH + oxalate(2-)  (cytoplasm)
   Genes: WP_004365831.1 or WP_003101230.1 or WP_003101377.1 or WP_003098285.1 or P998_RS18415 or P998_RS28215 or WP_003112672.1 or P998_RS30700 or WP_003144022.1 or P998_RS07890 or WP_003107137.1 or P998_RS29960 or P998_RS07050 or WP_003120440.1 or WP_023130144.1 or WP_003144056.1 or WP_003113043.1 or WP_003117412.1 or WP_003142487.1

12. Glycolate dehydrogenase (NAD), EC 1.1.1.26
   glyoxylate + H+ + NADH -> glycolate + NAD+  (cytoplasm)
   Genes: (P998_RS08510 and P998_RS08510) or P998_RS08510 or WP_003146034.1 or P998_RS33580

13. Glycolate oxidase, EC 1.1.3.15
   glycolate + O2 -> glyoxylate + Hydrogen peroxide  (cytoplasm)
   Genes: WP_003114372.1 or (P998_RS28430 and unknown gene)

14. Glycolate Dehydrogenase (NADP), EC 1.1.1.79
   glyoxylate + H+ + NADPH -> glycolate + NADP+  (cytoplasm)
   Genes: P998_RS08510 and P998_RS08510

15. Glycolate oxidase, EC 1.1.3.15
   glycolate + Ubiquinone-8 -> glyoxylate + Ubiquinol-8  (cytoplasm)
   Genes: P998_RS28420 and P998_RS28430 and P998_RS28425

16. Glycolate oxidase, EC 1.1.3.15
   glycolate + Menaquinone 8 -> glyoxylate + Menaquinol 8  (cytoplasm)
   Genes: P998_RS28420 and P998_RS28425 and P998_RS28430

17. Glycolate oxidase, EC 1.1.3.15
   2-Demethylmenaquinone 8 + glycolate -> 2-Demethylmenaquinol 8 + glyoxylate  (cytoplasm)
   Genes: P998_RS28420 and P998_RS28425 and P998_RS28430

18. Phosphoglycolate Phosphatase, EC 3.1.3.18
   2-phosphonatoglycolate(3-) + H2O -> glycolate + phosphate  (cytoplasm)
   Genes: P998_RS28740 or P998_RS31445 or WP_003142792.1 or WP_003111503.1

Genes: P998_RS29570, P998_RS25650, P998_RS25665, P998_RS25660, P998_RS25655, P998_RS27550, P998_RS27545, P998_RS32835, WP_003084072.1, P998_RS30635, P998_RS20870, WP_003087182.1, WP_004365831.1, WP_003101230.1, WP_003101377.1, WP_003098285.1, P998_RS18415, P998_RS28215, WP_003112672.1, P998_RS30700, WP_003144022.1, P998_RS07890, WP_003107137.1, P998_RS29960, P998_RS07050, WP_003120440.1, WP_023130144.1, WP_003144056.1, WP_003113043.1, WP_003117412.1, WP_003142487.1, 1163395.3.478_45.peg, P998_RS34755, P998_RS08510, WP_003146034.1, P998_RS33580, WP_003114372.1, P998_RS28430, P998_RS28420, P998_RS28425, WP_003142759.1, P998_RS20875, P998_RS29030, WP_003087181.1, P998_RS28740, P998_RS31445, WP_003142792.1, WP_003111503.1, P998_RS20880, P998_RS11390, P998_RS20500, WP_003105826.1

Subsystem: Glyoxylate and dicarboxylate metabolism